One subsystem of BiGG (Jingyi-Cai/OptME), a genome-scale metabolic model of an organism or community that the file does not name: 4 reactions.
The model file names no subsystems; reactions are grouped by the subsystem or pathway that their identifiers have in BiGG, VMH, KEGG or MetaCyc, so a group may be only a fragment of its pathway.

- H+ + Linoleic acid (all cis C18:2) n-6 + NADH + O2 → 2 H2O + Gamma-linolenic acid + NAD+ in the cytosol. Linoleoyl-CoA delta6-desaturase, no gene assigned.
- Linoleic acid (all cis C18:2) n-6 + O2 → (9Z,11E)-(13S)-13-Hydroperoxyoctadeca-9,11-dienoic acid in the cytosol. Linoleate 13-lipoxygenase (EC 1.13.11.12, 1.13.11.33), no gene assigned.
- (9Z,11E)-(13S)-13-Hydroperoxyoctadeca-9,11-dienoic acid + 2 H+ → (9Z,11E)-(13S)-13-Hydroxyoctadeca-9,11-dienoic acid + H2O in the cytosol. 13-HPODE dehydratase, no gene assigned.
- (9Z,11E)-(13S)-13-Hydroxyoctadeca-9,11-dienoic acid + NAD+ → (9Z,11E)-13-Oxooctadeca-9,11-dienoic acid + H+ + NADH in the cytosol. 13-HODE:NAD oxidoreductase (EC 1.1.1.-), no gene assigned.

Subsystem: Linoleic acid metabolism